L-arginine degradation I (arginase pathway) in an organism or community that the file does not name
Subsystem of MJR8396C (wtscott31/megasphaera-mjr8396c-gem), a genome-scale metabolic model of an organism or community that the file does not name. It holds 6 reactions and 2 genes.

- H2O + NAD + L-Glutamate5-semialdehyde → 2 H+ + L-Glutamate + NADH in the cytosol. L-Glutamate 5-semialdehyde:NAD+ oxidoreductase (EC 1.2.1.88), encoded by KQ958206_1_13 or KQ958207_1_45.
- 2 H2O + NAD + 1-Pyrroline-5-carboxylate → H+ + L-Glutamate + NADH in the cytosol. (S)-1-pyrroline-5-carboxylate:NAD+ oxidoreductase (EC 1.2.1.88), encoded by KQ958206_1_13 or KQ958207_1_45.
- 2 H2O + NADP + 1-Pyrroline-5-carboxylate → H+ + L-Glutamate + NADPH in the cytosol. (S)-1-pyrroline-5-carboxylate:NADP+ oxidoreductase (EC 1.2.1.88), encoded by KQ958206_1_13 or KQ958207_1_45.
- 2 H2O + NAD + 3-Hydroxy-L-1-pyrroline-5-carboxylate ⇌ H+ + NADH + 4-Hydroxy-L-glutamate in the cytosol. L-1-Pyrroline-3-hydroxy-5-carboxylate:NAD+ oxidoreductase (EC 1.2.1.88), encoded by KQ958206_1_13 or KQ958207_1_45.
- 2 H2O + NADP + 3-Hydroxy-L-1-pyrroline-5-carboxylate ⇌ H+ + NADPH + 4-Hydroxy-L-glutamate in the cytosol. L-1-Pyrroline-3-hydroxy-5-carboxylate:NADP+ oxidoreductase (EC 1.2.1.88), encoded by KQ958206_1_13 or KQ958207_1_45.
- 2 H+ + NADH + 4-Hydroxy-L-glutamate ⇌ H2O + NAD + L-4-Hydroxyglutamatesemialdehyde in the cytosol. L-erythro-4-Hydroxyglutamate:NAD+ oxidoreductase (EC 1.2.1.88), encoded by KQ958206_1_13 or KQ958207_1_45.